Generated by homology with MetaCyc database (JunGeng/Microbiota-D3): (5Z)-dodecenoate biosynthesis I
Organism: Ligilactobacillus salivarius UCC118
5 reactions and 5 genes.

- (R)-3-Hydroxydecanoyl-[acyl-carrier protein] -> O-(S-2E-decenoylpantetheine-4'-phosphoryl)-L-serine residue + H2O in the system. (R)3-hydroxydecenoyl-[acp]-[acyl-carrier protein]hydro-lyase (trans-Delta2-decenoyl-[acyl-carrier-protein]-forming);(R)-3-hydroxydecanoyl-[acp] dehydratase;(3R)-3-hydroxydecanoyl-[acyl-carrier protein] dehydratase;3-hydroxydecanoyl-[acp] dehydrase;(3R)-3-hydroxydecanoyl-[acp] dehydratase;3-hydroxydecanoyl-[acyl-carrier-protein] dehydratase (EC 2.3.1.86, 2.3.1.85, 4.2.1.59), encoded by YP_535342.1 or YP_535350.1.
- O-(S-2E-decenoylpantetheine-4'-phosphoryl)-L-serine residue <-> Cis-delta-3-decenoyl-ACPs in the system. trans-2-decenoyl-ACP isomerase;(2E)-dec-2-enoyl-[acp] isomerase;trans-2-decenoyl-[acyl-carrier-protein] isomerase;trans-2-decenoyl-[acyl-carrier protein] isomerase (EC 5.3.3.14), encoded by YP_535342.1 or YP_535350.1.
- Cis-delta-3-decenoyl-ACPs + Malonyl-acyl-carrierprotein- + H+ -> Acyl carrier protein + CO2 + O-[S-3-oxo-(5Z-dodecenoylpantetheine)-4'-phosphoryl]-L-serine residue in the system. (5Z)-3-oxo-dodec-5-enoyl-[acp] synthase;beta-keto-cis-Delta5-dodecenoyl-[acp] synthase (EC 2.3.1.179, 2.3.1.41), encoded by YP_535348.1. PMID 11566998.
- NADPH + H+ + O-[S-3-oxo-(5Z-dodecenoylpantetheine)-4'-phosphoryl]-L-serine residue -> NADP+ + O-[S-(3R)-hydroxy-(5Z)-dodecenoylpantetheine-4'-phosphoryl]-L-serine residue in the system. 3-oxo-cis-Delta5-dodecenoyl-[acp] reductase (EC 1.1.1.100), encoded by YP_536024.1.
- NADH + H+ + O-[S-(2E,5Z-dodecadienoylpantetheine)-4'-phosphoryl]-L-serine residue -> Cis-Delta5-dodecenoyl-ACPs + NAD+ in the system. cis-Delta5-dodecenoyl-[acp]:NAD+ oxidoreductase (EC 1.3.1.9), encoded by YP_535354.1.